One subsystem of Lactobacillus crispatus SJ-3C-US (Tjmoutinho/Lactobacillus), a genome-scale metabolic model of Lactobacillus crispatus: 4 reactions and 4 genes.
The model file names no subsystems; reactions are grouped by the subsystem or pathway that their identifiers have in BiGG, VMH, KEGG or MetaCyc, so a group may be only a fragment of its pathway.

1. beta-Alanyl-N(pai)-methyl-L-histidine hydrolase, EC 3.4.13.20, 3.4.13.5
   H2O + Anserine ⇌ beta-Alanine + 1-Methylhistidine  (cytosol)
   Genes: 575598_._3_._peg_._1477

2. N-Formyl-L-aspartate amidohydrolase, EC 3.5.1.15, 3.5.1.8
   H2O + N-Formyl-L-aspartate ⇌ L-Aspartate + Formate  (cytosol)
   Genes: 575598_._3_._peg_._1057

3. L-histidine carboxy-lyase (histamine-forming), EC 4.1.1.22, 4.1.1.28
   H+ + L-Histidine ⇌ CO2 + Histamine  (cytosol)
   Genes: 575598_._3_._peg_._1964

4. 5-Formiminotetrahydrofolate:L-glutamate N-formiminotransferase, EC 2.1.2.5
   L-Glutamate + 5-Formiminotetrahydrofolate ⇌ Tetrahydrofolate + N-Formimino-L-glutamate  (cytosol)
   Genes: 575598_._3_._peg_._111

Subsystem: Histidine metabolism